SRR9220488.asm1 (Gibbons-Lab/2021_microbiome_course_data): Nucleotides and nucleic acids
Organism: an organism or community that the file does not name
5 reactions and 5 genes.
The model file names no subsystems; reactions are grouped by the subsystem or pathway that their identifiers have in BiGG, VMH, KEGG or MetaCyc, so a group may be only a fragment of its pathway.

- Guanosine 3 phosphate + H2O ⇌ Guanosine + Phosphate in the cytosol. 3  nucleotidase  guanosine 3  phosphate (EC 3.1.3.6), encoded by k141_267_77. Rhea 27862, 27863; KEGG R02148; MetaNetX MNXR94936.
- ATP + Deoxycytidine → ADP + DCMP + H+ in the cytosol. Deoxycytidine kinase (EC 2.7.1.145, 2.7.1.213, 2.7.1.74), encoded by k141_475_8. Rhea 46040, 46041; KEGG R01666; MetaNetX MNXR95433.
- ATP + N2-Formyl-N1-(5-phospho-D-ribosyl)glycinamide + L-Glutamine + H2O → ADP + 2-(Formamido)-N1-(5-phospho-D-ribosyl)acetamidine + L-Glutamate + 2 H+ + Phosphate in the cytosol. Phosphoribosylformylglycinamidine synthase (EC 6.3.5.3), encoded by k141_413_16. Rhea 17129, 17130; MetaNetX MNXR138721.
- ATP + 2-(Formamido)-N1-(5-phospho-D-ribosyl)acetamidine → ADP + 5-amino-1-(5-phospho-D-ribosyl)imidazole + H+ + Phosphate in the cytosol. Phosphoribosylaminoimidazole synthetase (EC 6.3.3.1), encoded by k141_406_220. Rhea 23032, 23033; MetaNetX MNXR138720.
- 2 H2O + O2 + Urate → Allantoin + CO2 + Hydrogen peroxide in the cytosol. Uricase (EC 1.7.3.3), encoded by k141_83_62. Rhea 30651, 30652; MetaNetX MNXR105159.

Genes: k141_267_77, k141_475_8, k141_406_220, k141_413_16, k141_83_62